Cardiolipin Biosynthesis CL(i-12:0/i-24:0/i-14:0/a-13:0) (SMP0054759, PW055667)

Organism: Homo sapiens
Category: Disease

Description
Cardiolipin (CL) is an important component of the inner mitochondrial membrane where it constitutes about 20% of the total lipid composition. It is essential for the optimal function of numerous enzymes that are involved in mitochondrial energy metabolism. (Wikipedia) Cardiolipin biosynthesis occurs mainly in the mitochondria, but there also exists an alternative synthesis route for CDP-diacylglycerol that takes place in the endoplasmic reticulum. This second route may supplement this pathway. All membrane-localized enzymes are coloured dark green in the image. First, dihydroxyacetone phosphate (or glycerone phosphate) from glycolysis is used by the cytosolic enzyme glycerol-3-phosphate dehydrogenase [NAD(+)] to synthesize sn-glycerol 3-phosphate. Second, the mitochondrial outer membrane enzyme glycerol-3-phosphate acyltransferase esterifies an acyl-group to the sn-1 position of sn-glycerol 3-phosphate to form 1-acyl-sn-glycerol 3-phosphate (lysophosphatidic acid or LPA). Third, the enzyme 1-acyl-sn-glycerol-3-phosphate acyltransferase converts LPA into phosphatidic acid (PA or 1,2-diacyl-sn-glycerol 3-phosphate) by esterifying an acyl-group to the sn-2 position of the glycerol backbone. PA is then transferred to the inner mitochondrial membrane to continue cardiolipin synthesis. Fourth, magnesium-dependent phosphatidate cytidylyltransferase catalyzes the conversion of PA into CDP-diacylglycerol. Fifth, CDP-diacylglycerol--glycerol-3-phosphate 3-phosphatidyltransferase synthesizes phosphatidylglycerophosphate (PGP). Sixth, phosphatidylglycerophosphatase and protein-tyrosine phosphatase dephosphorylates PGP to form phosphatidylglycerol (PG). Last, cardiolipin synthase catalyzes the synthesis of cardiolipin by transferring a phosphatidyl group from a second CDP-diacylglycerol to PG. It requires a divalent metal cation cofactor. Newly synthesized cardiolipins undergo remodeling, a process carried out by the enzyme tafazzin. A mutated tafazzin gene disrupts this post-synthetic remodeling and causes Barth syndrome (BTHS), an X-linked human disease (PMID: 16973164). BTHS patients seem to lack acyl specificity and consequently, many potential cardiolipin species can exist (PMID: 16226238).

Proteins
Phosphatidate cytidylyltransferase 2 (CDS2, O95674); Cardiolipin synthase (CRLS1, Q9UJA2); CDP-diacylglycerol--glycerol-3-phosphate 3-phosphatidyltransferase, mitochondrial (PGS1, Q32NB8); Glycerol-3-phosphate acyltransferase 1, mitochondrial (GPAM, Q9HCL2); Glycerol-3-phosphate dehydrogenase [NAD(+)], cytoplasmic (GPD1, P21695); Phosphatidylglycerophosphatase and protein-tyrosine phosphatase 1 (PTPMT1, Q8WUK0); 1-acyl-sn-glycerol-3-phosphate acyltransferase epsilon (AGPAT5, Q9NUQ2)

Metabolites
CDP-DG(i-12:0/i-24:0); CDP-DG(i-14:0/a-13:0); CL(i-12:0/i-24:0/i-14:0/a-13:0); Coenzyme A; Cytidine monophosphate; Cytidine triphosphate; Dihydroxyacetone phosphate; Glycerol 3-phosphate; Hydrogen Ion; Isododecanoyl-CoA; Isotetracosanoyl-CoA; LPA(i-12:0/0:0); NAD; NADH; PA(i-12:0/i-24:0); PG(i-12:0/i-24:0); PGP(i-12:0/i-24:0); Phosphate; Pyrophosphate; Water

Reactions and transport
1. NADH + Dihydroxyacetone phosphate + Hydrogen Ion => NAD + Glycerol 3-phosphate; enzyme: Glycerol-3-phosphate dehydrogenase [NAD(+)], cytoplasmic (GPD1)
2. Isododecanoyl-CoA + Glycerol 3-phosphate => Coenzyme A + LPA(i-12:0/0:0); enzyme: Glycerol-3-phosphate acyltransferase 1, mitochondrial (GPAM)
3. LPA(i-12:0/0:0) + Isotetracosanoyl-CoA => Coenzyme A + PA(i-12:0/i-24:0); enzyme: 1-acyl-sn-glycerol-3-phosphate acyltransferase epsilon (AGPAT5)
4. PA(i-12:0/i-24:0) + Cytidine triphosphate => CDP-DG(i-12:0/i-24:0) + Pyrophosphate; enzyme: Phosphatidate cytidylyltransferase 2 (CDS2); EC 2.7.7.41
5. CDP-DG(i-12:0/i-24:0) + Glycerol 3-phosphate => Cytidine monophosphate + PGP(i-12:0/i-24:0); enzyme: CDP-diacylglycerol--glycerol-3-phosphate 3-phosphatidyltransferase, mitochondrial (PGS1); EC 2.7.8.5
6. Water + PGP(i-12:0/i-24:0) => PG(i-12:0/i-24:0) + Phosphate; enzyme: Phosphatidylglycerophosphatase and protein-tyrosine phosphatase 1 (PTPMT1)
7. PG(i-12:0/i-24:0) + CDP-DG(i-14:0/a-13:0) => Cytidine monophosphate + CL(i-12:0/i-24:0/i-14:0/a-13:0); enzyme: Cardiolipin synthase (CRLS1)

Linked pathways
Glycolysis via Dihydroxyacetone phosphate

References
PMID 16678169, PMID 21173190, PMID 22409430, PMID 18238778, PMID 16460752, PMID 24549054, PMID 7772607, PMID 14702039, PMID 17974005